Purine catabolism in Escherichia coli P0304816 8
Subsystem of AGORA2 Escherichia coli P0304816 8, a genome-scale metabolic model of Escherichia coli P0304816 8, version 2.01. It holds 15 reactions and 17 genes.

1. 5aizc decarboxylase, EC 4.1.1.21
   5-amino-1-(5-phospho-D-ribosyl)imidazole-4-carboxylate + proton -> 5-amino-1-(5-phospho-D-ribosyl)imidazole + Carbon dioxide  (cytosol)
   Genes: (ECP03048168_RS02630 and ECP03048168_RS02635) or ECP03048168_RS02630 or ECP03048168_RS02635

2. Adenosine Deaminase, EC 3.5.4.4
   Adenosine + Water + proton -> Inosine + Ammonium  (cytosol)
   Genes: ECP03048168_RS08575

3. Purine-Nucleoside Phosphorylase (Inosine), EC 2.4.2.1, 2.4.2.15
   Inosine + hydrogenphosphate <-> Hypoxanthine + alpha-D-Ribose 1-phosphate  (cytosol)
   Genes: ECP03048168_RS24105 or ECP03048168_RS12785

4. Purine-Nucleoside Phosphorylase (Deoxyinosine), EC 2.4.2.1, 2.4.2.4
   Deoxyinosine + hydrogenphosphate <-> 2-Deoxy-D-ribose 1-phosphate + Hypoxanthine  (cytosol)
   Genes: ECP03048168_RS24105 or ECP03048168_RS12785

5. Purine-Nucleoside Phosphorylase (Deoxyadenosine), EC 2.4.2.1
   2-deoxyadenosine + hydrogenphosphate <-> 2-Deoxy-D-ribose 1-phosphate + Adenine  (cytosol)
   Genes: ECP03048168_RS24105 or ECP03048168_RS12785

6. Purine-Nucleoside Phosphorylase (Deoxyguanosine), EC 2.4.2.1, 2.4.2.4
   Deoxyguanosine + hydrogenphosphate <-> 2-Deoxy-D-ribose 1-phosphate + Guanine  (cytosol)
   Genes: ECP03048168_RS24105 or ECP03048168_RS12785

7. Guanine Deaminase, EC 3.5.4.3
   Guanine + Water + proton -> Ammonium + Xanthine  (cytosol)
   Genes: ECP03048168_RS15500

8. Xanthine phosphoribosyltransferase, reversible, EC 2.4.2.22, 2.4.2.8
   Diphosphate + Xanthosine 5-phosphate <-> 5-Phospho-alpha-D-ribose 1-diphosphate + Xanthine  (cytosol)
   Genes: ECP03048168_RS00445 or ECP03048168_RS01070

9. Xanthine:NAD+ Oxidoreductase, EC 1.17.1.4
   Water + Nicotinamide adenine dinucleotide + Xanthine -> proton + Nicotinamide adenine dinucleotide - reduced + Urate  (cytosol)
   Genes: ECP03048168_RS01305 or (ECP03048168_RS15425 and ECP03048168_RS15420 and ECP03048168_RS15415)

10. Purine-Nucleoside Phosphorylase (Guanosine), EC 2.4.2.1, 2.4.2.15
   Guanosine + hydrogenphosphate <-> Guanine + alpha-D-Ribose 1-phosphate  (cytosol)
   Genes: ECP03048168_RS24105 or ECP03048168_RS12785

11. adenosine hydrolase, EC 3.2.2.8
   Adenosine + Water -> Adenine + D-ribose  (cytosol)
   Genes: ECP03048168_RS24350 or ECP03048168_RS11645

12. allantoinase, EC 3.5.2.5
   Allantoin + Water -> allantoate + proton  (cytosol)
   Genes: ECP03048168_RS02580

13. 5-Nucleotidase (IMP), EC 3.1.3.5, 3.1.3.99
   Water + IMP -> Inosine + hydrogenphosphate  (cytosol)
   Genes: ECP03048168_RS02410

14. ureidoglycolate dehydrogenase, EC 1.1.1.154
   Nicotinamide adenine dinucleotide + (-)-Ureidoglycolate -> proton + Nicotinamide adenine dinucleotide - reduced + Oxalureate  (cytosol)
   Genes: ECP03048168_RS02605

15. (S)-urdglyc[c]:nad[c]P+ oxidoreductase, EC 1.1.1.154
   Nicotinamide adenine dinucleotide phosphate + (-)-Ureidoglycolate <-> proton + Nicotinamide adenine dinucleotide phosphate - reduced + Oxalureate  (cytosol)
   Genes: ECP03048168_RS02605

Genes: ECP03048168_RS02630, ECP03048168_RS02635, ECP03048168_RS08575, ECP03048168_RS24350, ECP03048168_RS11645, ECP03048168_RS02580, ECP03048168_RS15500, ECP03048168_RS02410, ECP03048168_RS24105, ECP03048168_RS12785, ECP03048168_RS02605, ECP03048168_RS00445, ECP03048168_RS01070, ECP03048168_RS01305, ECP03048168_RS15425, ECP03048168_RS15420, ECP03048168_RS15415